One subsystem of Lreu_IRT (Lactobacillus_reuteri_MM41A_GEM), a genome-scale metabolic model of Limosilactobacillus reuteri: 4 reactions and 8 genes.
The model file names no subsystems; reactions are grouped by the subsystem or pathway that their identifiers have in BiGG, VMH, KEGG or MetaCyc, so a group may be only a fragment of its pathway.

- L-Malate + Nicotinamide adenine dinucleotide => CO2 + Nicotinamide adenine dinucleotide - reduced + Pyruvate in the cytosol. Malic enzyme (NAD) (EC 1.1.1.38, 1.1.1.39), encoded by LRIRT_RS07920.
- H2O + Diphosphate => H+ + 2 Phosphate in the cytosol. Inorganic diphosphatase (EC 3.6.1.1), encoded by LRIRT_RS04235 or (LRIRT_RS01055 or b2744_missing or b4226_missing).
- H2O + Inorganic triphosphate => H+ + Phosphate + Diphosphate in the cytosol. Inorganic triphosphatase (EC 3.6.1.25), encoded by (LRIRT_RS01055 or b2744_missing) or (lp_0841_missing or LRIRT_RS01055 or LRIRT_RS01755).
- ATP + Oxaloacetate => ADP + CO2 + Phosphoenolpyruvate in the cytosol. phosphoenolpyruvate carboxykinase (EC 4.1.1.49), encoded by LRIRT_RS06745.

Genes: LRIRT_RS07920, LRIRT_RS04235, LRIRT_RS01055, b2744_missing, b4226_missing, lp_0841_missing, LRIRT_RS01755, LRIRT_RS06745

Subsystem: Anaplerotic Reactions